PJ (cumbof/muODE): incomplete reductive TCA cycle
Organism: an organism or community that the file does not name
14 reactions and 5 genes.

1. (S)-malate:NAD+ oxidoreductase, EC 1.1.1.37
   NAD + L-Malate <=> H+ + NADH + Oxaloacetate  (cytosol)
   Genes: CP102285_1_2135

2. (S)-malate hydro-lyase (fumarate-forming), EC 4.2.1.2
   L-Malate <=> H2O + Fumarate  (cytosol)
   Genes: CP102285_1_3409

3. fumarate reductase, EC 1.3.5.1
   Fumarate + Menaquinol 8 => Succinate + Menaquinone 8  (cytosol)
   Genes: CP102285_1_3181

4. Succinate:CoA ligase (ADP-forming), EC 6.2.1.5
   ATP + CoA + Succinate <=> Phosphate + ADP + Succinyl-CoA  (cytosol)

5. 2-oxoglutarate synthase, EC 1.2.7.3
   H+ + CO2 + Succinyl-CoA + 2 Reducedferredoxin <=> 2-Oxoglutarate + CoA + 2 Oxidizedferredoxin  (cytosol)
   Genes: CP102285_1_3311 and CP102285_1_3312

6. pyruvate ferredoxin oxidoreductase, EC 1.2.7.1
   H+ + CO2 + Acetyl-CoA + 2 Reducedferredoxin <=> Pyruvate + CoA + 2 Oxidizedferredoxin  (cytosol)

7. fumarate reductase complex (i.e. FRD, involved in anaerobic respiration, repressed in aerobic respiration), EC 1.3.5.1
   Succinate + Ubiquinone-8 => Fumarate + Ubiquinol-8  (cytosol)
   Genes: CP102285_1_3181

8. fumarate reductase, EC 1.3.5.1
   Fumarate + 2-Demethylmenaquinol 8 => Succinate + 2-Demethylmenaquinone 8  (cytosol)
   Genes: CP102285_1_3181

9. Succinic dehydrogenase, EC 1.3.5.1
   Succinate + Ubiquinone-6 => Fumarate + Ubiquinol-6  (cytosol)
   Genes: CP102285_1_3181

10. fumarate reductase, EC 1.3.5.1
   Fumarate + Menaquinol6 => Succinate + Menaquinone6  (cytosol)
   Genes: CP102285_1_3181

11. succinate dehydrogenase (menaquinol 7:0 proton), EC 1.3.5.1
   Fumarate [cytosol] + mql7 [extracellular space] <=> Succinate [cytosol] + Menaquinone 7 [extracellular space]
   Genes: CP102285_1_3181

12. succinate dehydrogenase (methylmenaquinol 7: 0proton), EC 1.3.5.1
   Fumarate [cytosol] + methymenaquinol 7 [extracellular space] => Succinate [cytosol] + methylmenaquinone 7 [extracellular space]
   Genes: CP102285_1_3181

13. Itaconate:CoA ligase (ADP-forming), EC 6.2.1.5
   H+ + ATP + CoA + Itaconate <=> Phosphate + ADP + Itaconyl-CoA  (cytosol)

14. 3-(3,5-Diiodo-4-hydroxyphenyl)lactate:NAD+ oxidoreductase, EC 1.1.1.37
   NAD + 3-(3,5-Diiodo-4-hydroxyphenyl)lactate <=> H+ + NADH + 3,5-Diiodo-4-hydroxyphenylpyruvate  (cytosol)
   Genes: CP102285_1_2135